Phosphonate and phosphinate metabolism - Shigella sp. PIB
KEGG pathway shig00440
Organism: Shigella sp. PIB (Prokaryotes > Bacteria > Enterobacteria > Shigella)
Projected from a reference pathway through KEGG orthologs, so not all of it need apply to this organism.
Only part of this genome's gene assignments is listed here.
Class: Metabolism > Metabolism of other amino acids

Reactions:
* Methylphosphonate => alpha-D-Ribose 1-methylphosphonate 5-triphosphate. ATP + Methylphosphonate <=> alpha-D-Ribose 1-methylphosphonate 5-triphosphate + Adenine (R10185, EC 2.7.8.37). Catalysed by alpha-D-ribose 1-methylphosphonate 5-triphosphate synthase subunit PhnL: phnL (LXH19_20360); alpha-D-ribose 1-methylphosphonate 5-triphosphate synthase subunit PhnH: phnH (LXH19_20340); alpha-D-ribose 1-methylphosphonate 5-triphosphate synthase subunit PhnG: phnG (LXH19_20335).
* alpha-D-Ribose 1-methylphosphonate 5-triphosphate => alpha-D-Ribose 1-methylphosphonate 5-phosphate. alpha-D-Ribose 1-methylphosphonate 5-triphosphate + H2O <=> alpha-D-Ribose 1-methylphosphonate 5-phosphate + Diphosphate (R10186, EC 3.6.1.63). Catalysed by alpha-D-ribose 1-methylphosphonate 5-triphosphate diphosphatase: phnM (LXH19_20365).
* alpha-D-Ribose 1,2-cyclic phosphate 5-phosphate => D-Ribose 1,5-bisphosphate. alpha-D-Ribose 1,2-cyclic phosphate 5-phosphate + H2O <=> D-Ribose 1,5-bisphosphate (R10205, EC 3.1.4.55). Catalysed by phosphoribosyl 1,2-cyclic phosphate phosphodiesterase: phnP (LXH19_20380).
* 2-Aminoethylphosphonate => 2-Acetamidoethylphosphonate. Acetyl-CoA + 2-Aminoethylphosphonate <=> 2-Acetamidoethylphosphonate + CoA (R11479, EC 2.3.1.280). Catalysed by (aminoalkyl)phosphonate N-acetyltransferase / [protein]-L-lysine N-acetyltransferase: phnO (LXH19_20375).
